AGORA2 Escherichia coli FDA507: Fatty acid biosynthesis
Organism: Escherichia coli FDA507
3 reactions and 2 genes.

reaction | equation | compartment | EC | gene rule | PMID
3-Hydroxy-OPC4-CoA :NAD+ Oxidoreductase | 3-Hydroxy-OPC4-CoA + Nicotinamide adenine dinucleotide <=> 3-Oxo-OPC4-CoA + proton + Nicotinamide adenine dinucleotide - reduced | cytosol | - | BD37_RS02725 or BD37_RS10135 | -
3-Hydroxy-OPC6-CoA:NAD+ Oxidoreductase | 3-Hydroxy-OPC6-CoA + Nicotinamide adenine dinucleotide <=> 3-Oxo-OPC6-CoA + proton + Nicotinamide adenine dinucleotide - reduced | cytosol | - | BD37_RS10135 or BD37_RS02725 | -
3-Hydroxy-OPC8-CoA:NAD+ Oxidoreductase | 3-Hydroxy-OPC8-CoA + Nicotinamide adenine dinucleotide <=> 3-Oxo-OPC8-CoA + proton + Nicotinamide adenine dinucleotide - reduced | cytosol | - | BD37_RS10135 or BD37_RS02725 | -

Genes: BD37_RS02725, BD37_RS10135